De Novo Triacylglycerol Biosynthesis TG(a-25:0/a-15:0/14:0) (PW164945)

Organism: Bos taurus
Category: Metabolic
Propagated by homology from PW040048

Reactions among these elements:
1. Dihydroxyacetone phosphate + NADH => Glycerol 3-phosphate + NAD; enzyme: Glycerol-3-phosphate dehydrogenase [NAD(+)], cytoplasmic (GPD1)
2. Anteisopentacosanoyl-CoA + Glycerol 3-phosphate => Coenzyme A + LysoPA(a-25:0/0:0); enzyme: Glycerol-3-phosphate acyltransferase (GNPAT)
3. LysoPA(a-25:0/0:0) + Anteisopentadecanoyl-CoA => Coenzyme A + PA(a-25:0/a-15:0); enzyme: 1-Acyl-sn-glycerol-3-phosphate acyltransferase (AGPAT1)
4. PA(a-25:0/a-15:0) + Water => DG(a-25:0/a-15:0/0:0) + Phosphate; enzyme: Phosphatidate phosphatase
5. DG(a-25:0/a-15:0/0:0) + Tetradecanoyl-CoA  => TG(a-25:0/a-15:0/14:0) + Coenzyme A; enzyme: Diacylglycerol O-acyltransferase

Proteins:
Glycerol-3-phosphate dehydrogenase [NAD(+)], cytoplasmic (GPD1, Q5EA88)

Metabolites:
Anteisopentacosanoyl-CoA; Anteisopentadecanoyl-CoA; Coenzyme A; DG(a-25:0/a-15:0/0:0); Dihydroxyacetone phosphate; Glycerol 3-phosphate; Hydrogen Ion; LysoPA(a-25:0/0:0); NAD; NADH; PA(a-25:0/a-15:0); Phosphate; Tetradecanoyl-CoA ; TG(a-25:0/a-15:0/14:0); Water

Description:
A triglyceride (TG, triacylglycerol, TAG, or triacylglyceride) is an ester derived from glycerol and three fatty acids. Triglycerides are the main constituents of body fat in humans and other animals, as well as vegetable fat. They are also present in the blood to enable the bidirectional transference of adipose fat and blood glucose from the liver, and are a major component of human skin oils. (Wikipedia) De novo biosynthesis of triglycerides is also known as the phosphatidic acid pathway, and it is mainly associated with the liver and adipose tissue. All membrane-localized enzymes are coloured dark green in the image. First, dihydroxyacetone phosphate (or glycerone phosphate) from glycolysis is used by the cytosolic enzyme glycerol-3-phosphate dehydrogenase [NAD(+)] to synthesize sn-glycerol 3-phosphate. Second, the mitochondrial outer membrane enzyme glycerol-3-phosphate acyltransferase esterifies an acyl-group to the sn-1 position of sn-glycerol 3-phosphate to form 1-acyl-sn-glycerol 3-phosphate (lysophosphatidic acid or LPA). The next three steps are localized to the endoplasmic reticulum membrane. The enzyme 1-acyl-sn-glycerol-3-phosphate acyltransferase converts LPA into phosphatidic acid (1,2-diacyl-sn-glycerol 3-phosphate) by esterifying an acyl-group to the sn-2 position of the glycerol backbone. Next, magnesium-dependent phosphatidate phosphatase catalyzes the conversion of phosphatidic acid into diacylglycerol. Last, the enzyme diacylglycerol O-acyltransferase synthesizes triacylglycerol from diacylglycerol and a fatty acyl-CoA.